One subsystem of Lactobacillus paracasei subsp. tolerans Lpl7 (Tjmoutinho/Lactobacillus), a genome-scale metabolic model of Lacticaseibacillus paracasei subsp. tolerans Lpl7: 7 reactions and 5 genes.
The model file names no subsystems; reactions are grouped by the subsystem or pathway that their identifiers have in BiGG, VMH, KEGG or MetaCyc, so a group may be only a fragment of its pathway.

- ATP + L-Lysine + UDP-N-acetylmuramoyl-L-alanyl-D-glutamate <=> ADP + Phosphate + H+ + UDP-N-acetylmuramoyl-L-alanyl-D-glutamyl-L-lysine in the cytosol. UDP-N-acetylmuramoyl-L-alanyl-D-glutamate:L-lysine gamma-ligase (ADP-forming) (EC 6.3.2.7), encoded by 1256230_._3_._peg_._1506.
- H2O + Bactoprenyl diphosphate => Phosphate + 2 H+ + Undecaprenylphosphate in the cytosol. Undecaprenyl-diphosphate phosphohydrolase (EC 3.6.1.27), encoded by 1256230_._3_._peg_._727.
- Undecaprenylphosphate + UDPMurAc(oyl-L-Ala-D-gamma-Glu-L-Lys-D-Ala-D-Ala) <=> UMP + MurAc(oyl-L-Ala-D-gamma-Glu-L-Lys-D-Ala-D-Ala)-diphospho- undecaprenol in the cytosol. UDPMurAc(oyl-L-Ala-D-gamma-Glu-L-Lys-D-Ala-D-Ala):undecaprenyl-phosphate phospho-N-acetylmuramoyl-pentapeptide-transferase (EC 2.7.8.13), encoded by 1256230_._3_._peg_._532.
- Undecaprenylphosphate + UDP-N-acetylmuramoyl-L-alanyl-D-glutamyl-6-carboxy-L-lysyl-D-alanyl- D-alanine <=> UMP + Undecaprenyl-diphospho-N-acetylmuramoyl-L-alanyl-D-glutamyl-meso-2-6-diaminopimeloyl-D-alanyl-D-alanine in the cytosol. UDP-N-acetylmuramoyl-L-alanyl-gamma-D-glutamyl-meso-2,6-diaminopimeloyl-D-alanyl-D-alanine:undecaprenyl-phosphate phospho-N-acetylmuramoyl-pentapeptide-transferase (EC 2.7.8.13), encoded by 1256230_._3_._peg_._532.
- UDP-N-acetylglucosamine + Undecaprenyl-diphospho-N-acetylmuramoyl-L-alanyl-D-glutamyl-meso-2-6-diaminopimeloyl-D-alanyl-D-alanine <=> UDP + Undecaprenyl-diphospho-N-acetylmuramoyl--N-acetylglucosamine-L-ala-D-glu-meso-2-6-diaminopimeloyl-D-ala-D-ala in the cytosol. UDP-N-acetyl-D-glucosamine:undecaprenyl-diphospho-N-acetylmuramoyl-L-alanyl-gamma-D-glutamyl-meso-2,6-diaminopimeloyl-D-alanyl-D-alanine 4-beta-N-acetylglucosaminlytransferase (EC 2.4.1.227), encoded by 1256230_._3_._peg_._530.
- UDP-N-acetylglucosamine + MurAc(oyl-L-Ala-D-gamma-Glu-L-Lys-D-Ala-D-Ala)-diphospho- undecaprenol <=> UDP + Undecaprenyl-diphospho-N-acetylmuramoyl-(N-acetylglucosamine)-L-alanyl-gamma-D-glutamyl-L-lysyl-D-alanyl-D-alanine in the cytosol. UDP-N-acetyl-D-glucosamine:N-acetyl-alpha-D-muramyl(oyl-L-Ala-gamma-D-Glu-L-Lys-D-Ala-D-Ala)-diphosphoundecaprenol 4-beta-N-acetylglucosaminlytransferase (EC 2.4.1.227), encoded by 1256230_._3_._peg_._530.
- ATP + NH3 + Undecaprenyl-diphospho-N-acetylmuramoyl-(N-acetylglucosamine)-L-alanyl-gamma-D-glutamyl-L-lysyl-D-alanyl-D-alanine => ADP + Phosphate + H+ + Undecaprenyl-diphospho-N-acetylmuramoyl-(N-acetylglucosamine)-L-alanyl-D-isoglutaminyl-L-lysyl-D-alanyl-D-alanine in the cytosol. Undecaprenyl-diphospho-N-acetylmuramoyl-(N-acetylglucosamine)-L-alanyl-gamma-D-glutamyl-L-lysyl-D-alanyl-D-alanine:ammonia ligase (ADP-forming) (EC 6.3.5.-), encoded by 1256230_._3_._peg_._368.

Subsystem: Peptidoglycan biosynthesis